One subsystem of filtered-Reactions.tbl (DriesClose/Validation-PaRMMoSaHN), a genome-scale metabolic model of an organism or community that the file does not name: 43 reactions and 11 genes.

1. Succinyl-CoA:acetyl-CoA C-acyltransferase, EC 2.3.1.9, 2.3.1.16
   CoA + 3-Oxoadipyl-CoA -> Acetyl-CoA + Succinyl-CoA  (cytosol)
   Genes: NOEMGP_10645 or NOEMGP_14215 or NOEMGP_15040

2. acetyl-CoA:propanoyl-CoA 2-C-acetyltransferase, EC 2.3.1.9, 2.3.1.16
   Acetyl-CoA + Propionyl-CoA <-> CoA + 2-Methylacetoacetyl-CoA  (cytosol)
   Genes: NOEMGP_10645 or NOEMGP_14215 or NOEMGP_15040

3. butanoyl-CoA:acetyl-CoA C-butanoyltransferase, EC 2.3.1.9, 2.3.1.16
   Acetyl-CoA + Butyryl-CoA <-> CoA + 3-Oxohexanoyl-CoA  (cytosol)
   Genes: NOEMGP_10645 or NOEMGP_14215 or NOEMGP_15040

4. (S)-Hydroxyhexanoyl-CoA:NAD+ oxidoreductase, EC 1.1.1.35
   NAD + (S)-Hydroxyhexanoyl-CoA <-> H+ + NADH + 3-Oxohexanoyl-CoA  (cytosol)
   Genes: NOEMGP_10635 or NOEMGP_14205 or NOEMGP_15045

5. Octanoyl-CoA:acetyl-CoA C-acyltransferase, EC 2.3.1.9, 2.3.1.16
   Acetyl-CoA + Octanoyl-CoA <-> CoA + 3-Oxodecanoyl-CoA  (cytosol)
   Genes: NOEMGP_10645 or NOEMGP_14215 or NOEMGP_15040

6. (S)-Hydroxydecanoyl-CoA:NAD+ oxidoreductase, EC 1.1.1.35
   NAD + (S)-Hydroxydecanoyl-CoA <-> H+ + NADH + 3-Oxodecanoyl-CoA  (cytosol)
   Genes: NOEMGP_10635 or NOEMGP_14205 or NOEMGP_15045

7. myristoyl-CoA:acetylCoA C-myristoyltransferase, EC 2.3.1.9, 2.3.1.16
   Acetyl-CoA + Myristoyl-CoA <-> CoA + 3-Oxopalmitoyl-CoA  (cytosol)
   Genes: NOEMGP_10645 or NOEMGP_14215 or NOEMGP_15040

8. (S)-3-Hydroxyhexadecanoyl-CoA:NAD+ oxidoreductase, EC 1.1.1.35
   NAD + (S)-3-Hydroxyhexadecanoyl-CoA <-> H+ + NADH + 3-Oxopalmitoyl-CoA  (cytosol)
   Genes: NOEMGP_10635 or NOEMGP_14205 or NOEMGP_15045

9. Decanoyl-CoA:acetyl-CoA C-acyltransferase, EC 2.3.1.9, 2.3.1.16
   Acetyl-CoA + Decanoyl-CoA <-> CoA + 3-Oxododecanoyl-CoA  (cytosol)
   Genes: NOEMGP_10645 or NOEMGP_14215 or NOEMGP_15040

10. (S)-3-Hydroxydodecanoyl-CoA:NAD+ oxidoreductase, EC 1.1.1.35
   NAD + (S)-3-Hydroxydodecanoyl-CoA <-> H+ + NADH + 3-Oxododecanoyl-CoA  (cytosol)
   Genes: NOEMGP_10635 or NOEMGP_14205 or NOEMGP_15045

11. Hexanoyl-CoA:acetyl-CoA C-acyltransferase, EC 2.3.1.9, 2.3.1.16
   Acetyl-CoA + Hexanoyl-CoA <-> CoA + 3-Oxooctanoyl-CoA  (cytosol)
   Genes: NOEMGP_10645 or NOEMGP_14215 or NOEMGP_15040

12. (S)-Hydroxyoctanoyl-CoA:NAD+ oxidoreductase, EC 1.1.1.35
   NAD + (S)-Hydroxyoctanoyl-CoA <-> H+ + NADH + 3-Oxooctanoyl-CoA  (cytosol)
   Genes: NOEMGP_10635 or NOEMGP_14205 or NOEMGP_15045

13. rxn03796, EC 2.3.1.9, 2.3.1.16
   CoA + Benzoyl acetyl-CoA <-> H+ + Acetyl-CoA + Benzoyl-CoA  (cytosol)
   Genes: NOEMGP_10645 or NOEMGP_14215 or NOEMGP_15040

14. Acyl-CoA:acetyl-CoA C-acyltransferase, EC 2.3.1.9, 2.3.1.16
   Acetyl-CoA + Acyl-CoA <-> CoA + 3-Oxoacyl-CoA  (cytosol)
   Genes: NOEMGP_10645 or NOEMGP_14215 or NOEMGP_15040

15. (3S)-3-Hydroxyacyl-CoA:NAD+ oxidoreductase, EC 1.1.1.35
   NAD + (S)-3-Hydroxyacyl-CoA <-> H+ + NADH + 3-Oxoacyl-CoA  (cytosol)
   Genes: NOEMGP_10635 or NOEMGP_14205 or NOEMGP_15045

16. Lauroyl-CoA:acetyl-CoA C-acyltransferase, EC 2.3.1.9, 2.3.1.16
   Acetyl-CoA + Lauroyl-CoA <-> CoA + 3-Oxotetradecanoyl-CoA  (cytosol)
   Genes: NOEMGP_10645 or NOEMGP_14215 or NOEMGP_15040

17. (S)-3-Hydroxytetradecanoyl-CoA:NAD+ oxidoreductase, EC 1.1.1.35
   H+ + NADH + 3-Oxotetradecanoyl-CoA -> NAD + (S)-3-Hydroxytetradecanoyl-CoA  (cytosol)
   Genes: NOEMGP_10635 or NOEMGP_14205 or NOEMGP_15045

18. rxn07681, EC 2.3.1.9, 2.3.1.16
   Acetyl-CoA + OPC6-CoA <-> CoA + 3-Oxo-OPC8-CoA  (cytosol)
   Genes: NOEMGP_10645 or NOEMGP_14215 or NOEMGP_15040

19. rxn07680, EC 1.1.1.35
   NAD + 3-Hydroxy-OPC8-CoA <-> H+ + NADH + 3-Oxo-OPC8-CoA  (cytosol)
   Genes: NOEMGP_10635 or NOEMGP_14205 or NOEMGP_15045

20. rxn07685, EC 2.3.1.9, 2.3.1.16
   Acetyl-CoA + OPC4-CoA <-> CoA + 3-Oxo-OPC6-CoA  (cytosol)
   Genes: NOEMGP_10645 or NOEMGP_14215 or NOEMGP_15040

21. rxn07684, EC 1.1.1.35
   NAD + 3-Hydroxy-OPC6-CoA <-> H+ + NADH + 3-Oxo-OPC6-CoA  (cytosol)
   Genes: NOEMGP_10635 or NOEMGP_14205 or NOEMGP_15045

22. rxn07689, EC 2.3.1.9, 2.3.1.16
   Acetyl-CoA + (+)-7-Isojasmonic acid CoA <-> CoA + 3-Oxo-OPC4-CoA  (cytosol)
   Genes: NOEMGP_10645 or NOEMGP_14215 or NOEMGP_15040

23. rxn07688, EC 1.1.1.35
   NAD + 3-Hydroxy-OPC4-CoA <-> H+ + NADH + 3-Oxo-OPC4-CoA  (cytosol)
   Genes: NOEMGP_10635 or NOEMGP_14205 or NOEMGP_15045

24. rxn07727, EC 2.3.1.9, 2.3.1.16
   Acetyl-CoA + (4Z,7Z,10Z,13Z,16Z,19Z)-Docosahexaenoyl-CoA <-> CoA + (6Z,9Z,12Z,15Z,18Z,21Z)-3-Oxotetracosahexa-6,9,12,15,18,21-enoyl-CoA  (cytosol)
   Genes: NOEMGP_10645 or NOEMGP_14215 or NOEMGP_15040

25. rxn07743, EC 2.3.1.9, 2.3.1.16
   Acetyl-CoA + (4Z,7Z,10Z,13Z,16Z)-Docosapentaenoyl-CoA <-> CoA + (6Z,9Z,12Z,15Z,18Z)-3-Oxotetracosapenta-6,9,12,15,18-enoyl-CoA  (cytosol)
   Genes: NOEMGP_10645 or NOEMGP_14215 or NOEMGP_15040

26. 7-methyl-3-oxo-6-octenoyl-CoA:acetyl-CoA C-acyltransferase, EC 2.3.1.9, 2.3.1.16
   CoA + 7-Methyl-3-oxo-6-octenoyl-CoA <-> Acetyl-CoA + 5-Methylhex-4-enoyl-CoA  (cytosol)
   Genes: NOEMGP_10645 or NOEMGP_14215 or NOEMGP_15040

27. 3-methylcrotonyl-CoA:acetyl-CoA C-acyltransferase, EC 2.3.1.9, 2.3.1.16
   CoA + 5-Methyl-3-oxo-4-hexenoyl-CoA <-> H+ + Acetyl-CoA + Dimethylacryloyl-CoA  (cytosol)
   Genes: NOEMGP_10645 or NOEMGP_14215 or NOEMGP_15040

28. Butanoyl-CoA:oxygen 2-oxidoreductase, EC 1.3.8.1
   Crotonyl-CoA + FADH2 -> H+ + FAD + Butyryl-CoA  (cytosol)
   Genes: NOEMGP_08315 or NOEMGP_09935 or NOEMGP_10630 or NOEMGP_10690 or NOEMGP_13935

29. (S)-3-Hydroxybutanoyl-CoA:NAD+ oxidoreductase, EC 1.1.1.35
   NAD + (S)-3-Hydroxybutyryl-CoA <-> H+ + NADH + Acetoacetyl-CoA  (cytosol)
   Genes: NOEMGP_10635 or NOEMGP_14205 or NOEMGP_15045

30. 2-Methylpropanoyl-CoA:oxygen 2,3-oxidoreductase, EC 1.3.8.1
   O2 + 2 Isobutyryl-CoA -> 2 H2O + 2 Methacrylyl-CoA  (cytosol)
   Genes: NOEMGP_08315 or NOEMGP_09935 or NOEMGP_10630 or NOEMGP_10690 or NOEMGP_13935

31. Hexanoyl-CoA:(acceptor) 2,3-oxidoreductase, EC 1.3.8.1
   H+ + FAD + Hexanoyl-CoA <-> FADH2 + (2E)-Hexenoyl-CoA  (cytosol)
   Genes: NOEMGP_08315 or NOEMGP_09935 or NOEMGP_10630 or NOEMGP_10690 or NOEMGP_13935

32. 3alpha,7alpha,24-trihydroxy-5beta-cholestanoyl-CoA:NAD+ oxidoreductase, EC 1.1.1.35
   NAD + 3alpha,7alpha,24-Trihydroxy-5beta-cholestanoyl-CoA <-> H+ + NADH + 3alpha,7alpha-Dihydroxy-5beta-24-oxocholestanoyl-CoA  (cytosol)
   Genes: NOEMGP_10635 or NOEMGP_14205 or NOEMGP_15045

33. acetyl-CoA C-acyltransferase, putative / 3-ketoacyl-CoA thiolase, putative, EC 2.3.1.9, 2.3.1.16
   CoA + 3alpha,7alpha-Dihydroxy-5beta-24-oxocholestanoyl-CoA -> Propionyl-CoA + Chenodeoxyglycocholoyl-CoA  (cytosol)
   Genes: NOEMGP_10645 or NOEMGP_14215 or NOEMGP_15040

34. 3alpha,7alpha,12alpha,24-tetrahydroxy-5beta-cholestanoyl-CoA:NAD+ oxidoreductase, EC 1.1.1.35
   NAD + 3alpha,7alpha,12alpha,24-Tetrahydroxy-5beta-cholestanoyl-CoA <-> H+ + NADH + 3alpha,7alpha,12alpha-Trihydroxy-5beta-24-oxocholestanoyl-CoA  (cytosol)
   Genes: NOEMGP_10635 or NOEMGP_14205 or NOEMGP_15045

35. 3alpha,7alpha,12alpha,24-tetrahydroxy-5beta-cholestanoyl-CoA:NAD+ oxidoreductase, EC 1.1.1.35
   NAD + (24R,25R)-3alpha,7alpha,12alpha,24-Tetrahydroxy-5beta-cholestan-26- oyl-CoA <-> H+ + NADH + 3alpha,7alpha,12alpha-Trihydroxy-5beta-24-oxocholestanoyl-CoA  (cytosol)
   Genes: NOEMGP_10635 or NOEMGP_14205 or NOEMGP_15045

36. (3S)-3-Hydroxyacyl-CoA:NAD+ oxidoreductase, EC 1.1.1.35
   NAD + (Hydroxymethylphenyl)succinyl-CoA <-> H+ + NADH + Benzoylsuccinyl-CoA  (cytosol)
   Genes: NOEMGP_10635 or NOEMGP_14205 or NOEMGP_15045

37. (S)-3-hydroxyacyl-CoA:NAD+ oxidoreductase, EC 1.1.1.35
   H+ + NADH + 3-Oxoadipyl-CoA -> NAD + (3S)-3-Hydroxyadipyl-CoA  (cytosol)
   Genes: NOEMGP_10635 or NOEMGP_14205 or NOEMGP_15045

38. 3-hydroxy-5-methylhex-4-enoyl-CoA:NAD+ oxidoreductase, EC 1.1.1.35
   NAD + 3-Hydroxy-5-methylhex-4-enoyl-CoA <-> H+ + NADH + 5-Methyl-3-oxo-4-hexenoyl-CoA  (cytosol)
   Genes: NOEMGP_10635 or NOEMGP_14205 or NOEMGP_15045

39. 3-hydroxyacyl-CoA dehydrogenase (3-oxooctadecanoyl-CoA), EC 1.1.1.35
   NAD + (S)-3-Hydroxyoctadecanoyl-CoA -> H+ + NADH + 3-Oxostearoyl-CoA  (cytosol)
   Genes: NOEMGP_10635 or NOEMGP_14205 or NOEMGP_15045

40. 3-ketoacyl-CoA thiolase, EC 2.3.1.9, 2.3.1.16
   CoA + 3-Oxostearoyl-CoA -> H+ + Acetyl-CoA + Palmitoyl-CoA  (cytosol)
   Genes: NOEMGP_10645 or NOEMGP_14215 or NOEMGP_15040

41. 3-Hydroxy-2-methylpropanoate:NAD+ oxidoreductase, EC 1.1.1.35
   NAD + (2R)-3-hydroxy-2-methylpropanoate <-> H+ + NADH + (2S)-2-methyl-3-oxopropanoate  (cytosol)
   Genes: NOEMGP_10635 or NOEMGP_14205 or NOEMGP_15045

42. 2-methyl-branched-chain-acyl-CoA:NAD+ 2-oxidoreductase, EC 1.3.8.5, 1.3.1.52
   H+ + NADH + Tiglyl-CoA -> NAD + 2-Methylbutyryl-CoA  (cytosol)
   Genes: NOEMGP_08315 or NOEMGP_09935 or NOEMGP_10630 or NOEMGP_10690 or NOEMGP_13935

43. (S)-2-methylbutanoyl-CoA:oxygen 2,3-oxidoreductase, EC 1.3.8.1
   O2 + 2 2-Methylbutyryl-CoA -> 2 H2O + 2 Tiglyl-CoA  (cytosol)
   Genes: NOEMGP_08315 or NOEMGP_09935 or NOEMGP_10630 or NOEMGP_10690 or NOEMGP_13935

Genes: NOEMGP_10645, NOEMGP_14215, NOEMGP_15040, NOEMGP_08315, NOEMGP_09935, NOEMGP_10630, NOEMGP_10690, NOEMGP_13935, NOEMGP_10635, NOEMGP_14205, NOEMGP_15045

Subsystem: valproate beta-oxidation